Cardiolipin Biosynthesis CL(16:0/17:0/23:0/a-25:0) (SMP0301894)

Organism: Mus musculus
Category: Metabolite Pathway / Metabolic

Description
Cardiolipin (CL) is an important component of the inner mitochondrial membrane where it constitutes about 20% of the total lipid composition. It is essential for the optimal function of numerous enzymes that are involved in mitochondrial energy metabolism (Wikipedia). Cardiolipin biosynthesis occurs mainly in the mitochondria, but there also exists an alternative synthesis route for CDP-diacylglycerol that takes place in the endoplasmic reticulum. This second route may supplement this pathway. All membrane-localized enzymes are coloured dark green in the image. First, dihydroxyacetone phosphate (or glycerone phosphate) from glycolysis is used by the cytosolic enzyme glycerol-3-phosphate dehydrogenase [NAD(+)] to synthesize sn-glycerol 3-phosphate. Second, the mitochondrial outer membrane enzyme glycerol-3-phosphate acyltransferase esterifies an acyl-group to the sn-1 position of sn-glycerol 3-phosphate to form 1-acyl-sn-glycerol 3-phosphate (lysophosphatidic acid or LPA). Third, the enzyme 1-acyl-sn-glycerol-3-phosphate acyltransferase converts LPA into phosphatidic acid (PA or 1,2-diacyl-sn-glycerol 3-phosphate) by esterifying an acyl-group to the sn-2 position of the glycerol backbone. PA is then transferred to the inner mitochondrial membrane to continue cardiolipin synthesis. Fourth, magnesium-dependent phosphatidate cytidylyltransferase catalyzes the conversion of PA into CDP-diacylglycerol. Fifth, CDP-diacylglycerol--glycerol-3-phosphate 3-phosphatidyltransferase synthesizes phosphatidylglycerophosphate (PGP). Sixth, phosphatidylglycerophosphatase and protein-tyrosine phosphatase dephosphorylates PGP to form phosphatidylglycerol (PG). Last, cardiolipin synthase catalyzes the synthesis of cardiolipin by transferring a phosphatidyl group from a second CDP-diacylglycerol to PG. It requires a divalent metal cation cofactor.

References
PMID 3027100, PMID 3755721, PMID 3015943, PMID 1721057, PMID 16682971, PMID 16141072